One subsystem of bin33.mdl (vicru93/Community-scale-metabolic-modelling-in-AD), a genome-scale metabolic model of an organism or community that the file does not name: 6 reactions and 22 genes.
The model file names no subsystems; reactions are grouped by the subsystem or pathway that their identifiers have in BiGG, VMH, KEGG or MetaCyc, so a group may be only a fragment of its pathway.

1. Lactose galactohydrolase, EC 3.2.1.108, 3.2.1.23
   H2O + LACT ⇌ D-Glucose + Galactose  (cytosol)
   Genes: bin33.fa_assembly.RAST.CDS.1897 and bin33.fa_assembly.RAST.CDS.1110_mRNA and bin33.fa_assembly.RAST.CDS.1897_mRNA and bin33.fa_assembly.RAST.CDS.1110 and bin33.fa_assembly.RAST.CDS.1660 and bin33.fa_assembly.RAST.CDS.1660_mRNA
   Rhea 28662, 10079; KEGG R06114, R01100; MetaNetX MNXR101000

2. Maltodextrin glucosidase (maltotetraose)
   H2O + Maltotetraose ⇌ D-Glucose + Amylotriose  (cytosol)
   Genes: bin33.fa_assembly.RAST.CDS.299_mRNA and bin33.fa_assembly.RAST.CDS.299
   MetaNetX MNXR140105, MNXR142333

3. Maltodextrin glucosidase (maltoheptaose)
   H2O + Maltoheptaose ⇌ D-Glucose + Maltohexaose  (cytosol)
   Genes: bin33.fa_assembly.RAST.CDS.299_mRNA and bin33.fa_assembly.RAST.CDS.299
   MetaNetX MNXR138618

4. Acetyl-CoA:maltose O-acetyltransferase, EC 2.3.1.79
   Acetyl-CoA + Maltose → CoA + Acetyl-maltose  (cytosol)
   Genes: bin33.fa_assembly.RAST.CDS.1562 and bin33.fa_assembly.RAST.CDS.1186_mRNA and bin33.fa_assembly.RAST.CDS.1186 and bin33.fa_assembly.RAST.CDS.128_mRNA and bin33.fa_assembly.RAST.CDS.1562_mRNA and bin33.fa_assembly.RAST.CDS.128
   Rhea 10459; KEGG R01556, R06251; MetaNetX MNXR101351

5. ATP:D-fructose 6-phosphotransferase, EC 2.7.1.1, 2.7.1.4
   ATP + D-Fructose → ADP + H+ + D-fructose-6-phosphate  (cytosol)
   Genes: bin33.fa_assembly.RAST.CDS.2142 and bin33.fa_assembly.RAST.CDS.2142_mRNA
   Rhea 16128; KEGG R00760; MetaNetX MNXR138514

6. Arbutin 6-phosphate glucohydrolase, EC 3.2.1.86
   H2O + Arbutin-6P ⇌ D-glucose-6-phosphate + Quinol  (cytosol)
   Genes: bin33.fa_assembly.RAST.CDS.1457_mRNA and bin33.fa_assembly.RAST.CDS.377 and bin33.fa_assembly.RAST.CDS.885 and bin33.fa_assembly.RAST.CDS.885_mRNA and bin33.fa_assembly.RAST.CDS.377_mRNA and bin33.fa_assembly.RAST.CDS.1457
   MetaNetX MNXR95165

Genes: bin33.fa_assembly.RAST.CDS.1897, bin33.fa_assembly.RAST.CDS.1110_mRNA, bin33.fa_assembly.RAST.CDS.1897_mRNA, bin33.fa_assembly.RAST.CDS.1110, bin33.fa_assembly.RAST.CDS.1660, bin33.fa_assembly.RAST.CDS.1660_mRNA, bin33.fa_assembly.RAST.CDS.1562, bin33.fa_assembly.RAST.CDS.1186_mRNA, bin33.fa_assembly.RAST.CDS.1186, bin33.fa_assembly.RAST.CDS.128_mRNA, bin33.fa_assembly.RAST.CDS.1562_mRNA, bin33.fa_assembly.RAST.CDS.128, bin33.fa_assembly.RAST.CDS.2142, bin33.fa_assembly.RAST.CDS.2142_mRNA, bin33.fa_assembly.RAST.CDS.1457_mRNA, bin33.fa_assembly.RAST.CDS.377, bin33.fa_assembly.RAST.CDS.885, bin33.fa_assembly.RAST.CDS.885_mRNA, bin33.fa_assembly.RAST.CDS.377_mRNA, bin33.fa_assembly.RAST.CDS.1457, bin33.fa_assembly.RAST.CDS.299_mRNA, bin33.fa_assembly.RAST.CDS.299

Subsystem: Alternate Carbon Metabolism